One subsystem of output (mishakula-group/BioEMMA_article), a genome-scale metabolic model of an organism or community that the file does not name: 10 reactions and 3 genes.

1. D-Ribulose-5-phosphate 3-epimerase, EC 5.1.3.1
   D-Ribulose5-phosphate <-> D-Xylulose5-phosphate  (cytosol)
   Genes: BJKHBEAE_02721
   KEGG R01529; MetaNetX MNXR104083

2. D-Fructose 6-phosphate:D-glyceraldehyde-3-phosphate glycolaldehyde transferase, EC 2.2.1.1
   D-fructose-6-phosphate + Glyceraldehyde3-phosphate <-> D-Xylulose5-phosphate + D-Erythrose4-phosphate  (cytosol)
   Genes: BJKHBEAE_01242 or BJKHBEAE_02395
   KEGG R01067; MetaNetX MNXR106812

3. Sedoheptulose-7-phosphate:D-glyceraldehyde-3-phosphate glycolaldehyde transferase, EC 2.2.1.1
   Glyceraldehyde3-phosphate + Sedoheptulose7-phosphate <-> ribose-5-phosphate + D-Xylulose5-phosphate  (cytosol)
   Genes: BJKHBEAE_01242 or BJKHBEAE_02395
   MetaNetX MNXR107105

4. sedoheptulose-7-phosphate:D-glyceraldehyde-3-phosphate glycolaldehydetransferase, EC 2.2.1.1
   ribose-5-phosphate + Aminofructose 6-phosphate <-> Sedoheptulose7-phosphate + Iminoerythrose 4-phosphate  (cytosol)
   Genes: BJKHBEAE_01242 or BJKHBEAE_02395
   MetaNetX MNXR110376

5. D-Sedoheptulose-7-phosphate:thiamin diphosphate glycolaldehydetransferase, EC 2.2.1.1
   TPP + Sedoheptulose7-phosphate <-> ribose-5-phosphate + 2-(1,2-Dihydroxyethyl)-TPP  (cytosol)
   Genes: BJKHBEAE_01242 or BJKHBEAE_02395
   MetaNetX MNXR110600

6. D-xylulose-5-phosphate:thiamin diphosphate glycolaldehydetransferase, EC 2.2.1.1
   TPP + D-Xylulose5-phosphate <-> Glyceraldehyde3-phosphate + 2-(1,2-Dihydroxyethyl)-TPP  (cytosol)
   Genes: BJKHBEAE_01242 or BJKHBEAE_02395
   KEGG R06861; MetaNetX MNXR110598

7. Sedoheptulose-7-phosphate:D-glyceraldehyde-3-phosphate glycolaldehyde transferase, EC 2.2.1.1
   Glyceraldehyde3-phosphate + Sedoheptulose7-phosphate <-> D-Xylulose5-phosphate + alpha-D-Ribose 5-phosphate  (cytosol)
   Genes: BJKHBEAE_01242 or BJKHBEAE_02395

8. beta-D-Fructose 6-phosphate:D-glyceraldehyde-3-phosphate glycolaldehyde transferase, EC 2.2.1.1
   Glyceraldehyde3-phosphate + 6-O-phosphonato-beta-D-fructofuranose <-> D-Xylulose5-phosphate + D-Erythrose4-phosphate  (cytosol)
   Genes: BJKHBEAE_01242 or BJKHBEAE_02395

9. sedoheptulose-7-phosphate:D-glyceraldehyde-3-phosphate glycolaldehydetransferase, EC 2.2.1.1
   Aminofructose 6-phosphate + alpha-D-Ribose 5-phosphate <-> Sedoheptulose7-phosphate + Iminoerythrose 4-phosphate  (cytosol)
   Genes: BJKHBEAE_01242 or BJKHBEAE_02395

10. D-Sedoheptulose-7-phosphate:thiamin diphosphate glycolaldehydetransferase, EC 2.2.1.1
   TPP + Sedoheptulose7-phosphate <-> 2-(1,2-Dihydroxyethyl)-TPP + alpha-D-Ribose 5-phosphate  (cytosol)
   Genes: BJKHBEAE_01242 or BJKHBEAE_02395

Genes: BJKHBEAE_01242, BJKHBEAE_02395, BJKHBEAE_02721

Subsystem: pentose phosphate pathway (partial)